AGORA2 Mycoplasma pneumoniae 309: genome-scale metabolic model of Mycoplasma pneumoniae 309 (version 2.01)
AGORA2 reconstructs the metabolism of human-associated microbes: drafts from KBase/ModelSEED refined with the DEMETER pipeline (Heinken et al. 2023, PMID 36658342).

The model has 507 reactions, 496 metabolites and 224 genes. Metabolites by compartment: cytoplasm 404, extracellular 92.
Reactions are grouped by the subsystem they have in other AGORA2 strains.

Subsystems (reactions, genes):
- Exchange/demand reaction: 101, 111
- Transport, extracellular: 94, 17
- Glycerophospholipid metabolism: 76, 8
- Fatty acid synthesis: 49, 0
- Nucleotide interconversion: 37, 14
- Glycolysis/gluconeogenesis: 18, 16
- Peptide metabolism: 18, 3
- NAD metabolism: 10, 5
- Pentose phosphate pathway: 9, 7
- Valine, leucine, and isoleucine metabolism: 6, 2
- CoA synthesis: 6, 0
- Folate metabolism: 6, 6
- Purine catabolism: 6, 2
- Vitamin B12 metabolism: 5, 0
- Pyruvate metabolism: 5, 3
- Pyrimidine synthesis: 5, 3
- Nucleotide salvage pathway: 4, 3
- Methionine and cysteine metabolism: 4, 2
- Fatty acid oxidation: 3, 0
- Arginine and proline metabolism: 3, 5
- Pyrimidine catabolism: 3, 2
- Vitamin B2 metabolism: 3, 2
- Cell wall biosynthesis: 3, 2
- Thiamine metabolism: 3, 1
- Glutathione metabolism: 2, 3
- Glycine, serine, alanine, and threonine metabolism: 2, 1
- Fructose and mannose metabolism: 2, 2
- Urea cycle: 2, 1
- Galactose metabolism: 2, 2
- Propanoate metabolism: 2, 2
- Pentose and glucuronate interconversions: 2, 2
- Aminosugar metabolism: 2, 2
- Ubiquinone and other terpenoid-quinone biosynthesis: 1, 0
- Alanine and aspartate metabolism: 1, 1
- Respiration: 1, 5
- Drug metabolism: 1, 1
- tRNA Charging: 1, 1
- Miscellaneous: 1, 0
- Transport: 1, 0
- Vitamin B6 metabolism: 1, 0
- Oxidative phosphorylation: 1, 1
- Lipoate metabolism: 1, 1
- ROS detoxification: 1, 1
- Others: 1, 1
- Sulfur metabolism: 1, 1
- Reactions with no subsystem: 1, 0

Biomass reaction biomass234: 0.0079397 10-Formyltetrahydrofolate + 0.0079397 2-Demethylmenaquinone 8 + 0.0079397 5-Methyltetrahydrofolate + 0.0079397 acyl carrier protein + 0.0079397 Adenosylcobalamin + 0.26756 L-alanine + 0.0079397 S-Adenosyl-L-methionine + 0.1934 L-arginine + 0.14833 L-asparagine + 0.14833 L-aspartate + 41.2914 ATP + 0.0079397 calcium(2+) + 0.0036122 cholesterol + 0.0079397 Chloride + 0.0085871 cardiolipin (tetraoctadecanoyl, n-C18:0) + 0.0085871 cardiolipin (14-methyl-hexadecanoyl, anteiso-C17) + 0.0085871 cardiolipin (15-methyl-hexadecanoyl, iso-C17) + 0.0079397 Coenzyme A + 0.0079397 Co2+ + 0.026124 CTP + 0.0079397 Cu2+ + 0.056954 L-cysteine + 0.01542 dATP + 0.011456 dCTP + 0.011456 dGTP + DNA replication + 0.01542 dTTP + 0.0079397 Flavin adenine dinucleotide oxidized + 0.0079397 Fe2+ + 0.0079397 Fe3+ + 0.26101 L-glutamine + 0.26101 L-glutamate + 0.40933 Glycine + 0.0079397 Reduced glutathione + 0.042403 GTP + 37.16 Water + 0.081948 L-histidine + 0.27043 L-isoleucine + 0.0079397 potassium + 0.34746 L-leucine + 0.3237 L-lysine + 0.1135 L-methionine + 0.0079397 magnesium + 0.0079397 Mn2+ + 0.0079397 Menaquinone 8 + 0.0079397 Nicotinamide adenine dinucleotide + 0.0079397 Nicotinamide adenine dinucleotide phosphate + 0.0085871 phosphatidylethanolamine (dioctadecanoyl, n-C18:0) + 0.0085871 Phosphatidylethanolamine (14-methyl-hexadecanoyl, anteiso-C17) + 0.0085871 Phosphatidylethanolamine (15-methyl-hexadecanoyl, iso-C17) + 0.0085871 Phosphatidylglycerol (dioctadecanoyl, n-C18:0) + 0.0085871 Phosphatidylglycerol (14-methyl-hexadecanoyl, anteiso-C17) + 0.0085871 Phosphatidylglycerol (15-methyl-hexadecanoyl, iso-C17) + 0.17619 L-phenylalanine + 0.0079397 Protoheme + 0.16103 L-proline + Protein biosynthesis + 0.0079397 Putrescine + 0.0079397 Pyridoxal 5-phosphate + 0.0079397 Ubiquinone-8 + 0.0079397 Riboflavin + RNA transcription + 0.21675 L-serine + 0.0079397 Siroheme + 0.0079397 sulfate + 0.0079397 Spermidine + 0.0079397 5,6,7,8-Tetrahydrofolate + 0.0079397 Thiamine diphosphate + 0.18684 L-threonine + 0.054496 L-tryptophan + 0.11104 L-tyrosine + 0.028225 UTP + 0.30772 L-valine + 0.0079397 Zinc => 41.257 ADP + 0.0079397 apoprotein + Produced biomass + 0.0079397 Cobinamide + 0.0079397 5,6-Dimethylbenzimidazole + 41.257 proton + 41.2491 hydrogenphosphate + 0.1849 Diphosphate